Terpenoid backbone biosynthesis in Nocardia nova SH22a
Subsystem of KBase model GCF_000523235.1, a genome-scale metabolic model of Nocardia nova SH22a. It holds 13 reactions and 12 genes.
The model file names no subsystems; reactions are grouped by the subsystem or pathway that their identifiers have in BiGG, VMH, KEGG or MetaCyc, so a group may be only a fragment of its pathway.

1. dimethyallyl diphosphate:NADP+ oxidoreductase (rxn04996_c0), EC 1.17.1.2
   NADPH + H+ + 1-Hydroxy-2-methyl-2-butenyl 4-diphosphate => H2O + NADP + DMAPP  (cytosol)
   Genes: NONO_RS27440 and NONO_RS32155

2. Isopentenyl-diphosphate delta3-delta2-isomerase (rxn00830_c0), EC 5.3.3.2
   Isopentenyldiphosphate <=> DMAPP  (cytosol)
   Genes: NONO_RS12680

3. Dimethylallyl-diphosphate:isopentenyl-diphosphate (rxn01213_c0), EC 2.5.1.1
   Isopentenyldiphosphate + DMAPP => PPi + H+ + Geranyldiphosphate  (cytosol)
   Genes: NONO_RS11645 and NONO_RS27430 and NONO_RS19060 and NONO_RS19420

4. Geranyl-diphosphate:isopentenyl-diphosphate geranyltrans-transferase (rxn01466_c0), EC 2.5.1.10
   Isopentenyldiphosphate + Geranyldiphosphate => PPi + H+ + Farnesyldiphosphate  (cytosol)
   Genes: NONO_RS34265 or (NONO_RS19060 and NONO_RS27430 and NONO_RS11645 and NONO_RS19420)

5. trans,trans-Farnesyl-diphosphate:isopentenyl-diphosphate farnesyltranstransferase (rxn01486_c0), EC 2.5.1.29
   Isopentenyldiphosphate + Farnesyldiphosphate => PPi + H+ + Geranylgeranyl diphosphate  (cytosol)
   Genes: NONO_RS34265 or (NONO_RS19060 and NONO_RS19420 and NONO_RS11645)

6. Undecaprenyl diphosphate synthase (rxn09345_c0), EC 2.5.1.31
   8 Isopentenyldiphosphate + Farnesyldiphosphate => 8 PPi + 8 H+ + Bactoprenyl diphosphate  (cytosol)

7. 1-Deoxy-D-xylulose-5-phosphate isomeroreductase (rxn03958_c0), EC 1.1.1.267
   NADP + 2-C-methyl-D-erythritol4-phosphate <=> NADPH + H+ + 1-deoxy-D-xylulose5-phosphate  (cytosol)
   Genes: NONO_RS27365

8. 1-hydroxy-2-methyl-2-(E)-butenyl 4-diphosphate reductase (dmpp) (rxn08352_c0), EC 1.17.1.2
   NADH + H+ + 1-Hydroxy-2-methyl-2-butenyl 4-diphosphate => H2O + NAD + DMAPP  (cytosol)
   Genes: NONO_RS27440 and NONO_RS32155

9. isopentenyl-diphosphate:NAD+ oxidoreductase (rxn08756_c0), EC 1.17.1.2
   NADH + H+ + 1-Hydroxy-2-methyl-2-butenyl 4-diphosphate => H2O + NAD + Isopentenyldiphosphate  (cytosol)
   Genes: NONO_RS27440 and NONO_RS32155

10. CTP: 2-C-Methyl-D-erythritol 4-phosphate cytidylyltransferase (rxn03907_c0), EC 2.7.7.60
   CTP + 2-C-methyl-D-erythritol4-phosphate <=> PPi + 4--cytidine5-diphospho-2-C-methyl-D-erythritol  (cytosol)
   Genes: NONO_RS02280

11. ATP:4-(Cytidine 5'-diphospho)-2-C-methyl-D-erythritol 2-phosphotransferase (rxn03908_c0), EC 2.7.1.148
   ATP + 4--cytidine5-diphospho-2-C-methyl-D-erythritol <=> ADP + H+ + 2-phospho-4--cytidine5-diphospho-2-C-methyl-D-erythritol  (cytosol)
   Genes: NONO_RS32725

12. 2-Phospho-4-(cytidine 5'-diphospho)-2-C-methyl-D-erythritol CMP-lyase (cyclizing) (rxn03910_c0), EC 4.6.1.12
   2-phospho-4--cytidine5-diphospho-2-C-methyl-D-erythritol <=> CMP + 2-C-methyl-D-erythritol2-4-cyclodiphosphate  (cytosol)
   Genes: NONO_RS02275

13. isopentenyl-diphosphate:NAD(P)+ oxidoreductase (rxn04113_c0), EC 1.17.1.2
   NADPH + H+ + 1-Hydroxy-2-methyl-2-butenyl 4-diphosphate => H2O + NADP + Isopentenyldiphosphate  (cytosol)
   Genes: NONO_RS27440 and NONO_RS32155